Transport in an organism or community that the file does not name
Subsystem of SA_300T_an (abzuniga22/gem3), a genome-scale metabolic model of an organism or community that the file does not name. It holds 126 reactions and 121 genes.
The model file names no subsystems; reactions are grouped by the subsystem or pathway that their identifiers have in BiGG, VMH, KEGG or MetaCyc, so a group may be only a fragment of its pathway.

- H+ [extracellular space] + Xanthine [extracellular space] <-> Xanthine [cytosol] + H+ [cytosol]. xanthine transport in via proton symport, encoded by USA300HOU_0412.
- Xanthine [extracellular space] <-> Xanthine [cytosol]. xanthine reversible transport, encoded by USA300HOU_0412.
- H+ [extracellular space] + Sulfate [extracellular space] <-> H+ [cytosol] + Sulfate [cytosol]. sulfate transport in via proton symport, no gene assigned.
- H2O [cytosol] + ATP [cytosol] + gly-pro-L [extracellular space] -> H+ [cytosol] + Phosphate [cytosol] + ADP [cytosol] + gly-pro-L [cytosol]. Dipeptide transport via ABC system gly-pro-L, encoded by USA300HOU_2458.
- H2O [cytosol] + ATP [cytosol] + Maltotriose [extracellular space] -> H+ [cytosol] + Phosphate [cytosol] + ADP [cytosol] + Maltotriose [cytosol]. Maltotriose transport via ABC system (EC 3.6.3), encoded by USA300HOU_0221 and USA300HOU_0220 and USA300HOU_0223 and USA300HOU_0222.
- Phosphoenolpyruvate [cytosol] + Galactitol [extracellular space] <-> Pyruvate [cytosol] + Galactitol 1-phosphate [cytosol]. Galactitol transport via PEP:Pyr PTS, encoded by USA300HOU_0256 and USA300HOU_0257 and USA300HOU_0258 and USA300HOU_1026.
- Phosphoenolpyruvate [cytosol] + D-Mannitol [extracellular space] <-> Pyruvate [cytosol] + D-Mannitol 1-phosphate [cytosol]. mannitol transport via PEP:Pyr PTS, encoded by USA300HOU_2148 and USA300HOU_2146 and USA300HOU_1026.
- Phosphoenolpyruvate [cytosol] + N-Acetyl-D-glucosamine [extracellular space] <-> Pyruvate [cytosol] + N-Acetyl-D-glucosamine 6-phosphate [cytosol]. N-Acetyl-D-glucosamine transport via PEP:Pyr PTS, encoded by (USA300HOU_1715 or USA300HOU_0276) and USA300HOU_1026.
- D-Mannose [extracellular space] + Phosphoenolpyruvate [cytosol] <-> Pyruvate [cytosol] + D-Mannose 6-phosphate [cytosol]. D-mannose transport via PEP:Pyr PTS, encoded by USA300HOU_2641 and USA300HOU_1026.
- Phosphoenolpyruvate [cytosol] + D-Fructose [extracellular space] <-> Pyruvate [cytosol] + D-Fructose 1-phosphate [cytosol]. D-fructose transport via PEP:Pyr PTS, encoded by USA300HOU_1026 and USA300HOU_0723.
- Phosphoenolpyruvate [cytosol] + Maltose [extracellular space] <-> Pyruvate [cytosol] + Maltose 6'-phosphate [cytosol]. maltose transport via PEP:Pyr PTS, encoded by USA300HOU_0252 and USA300HOU_1026.
- Phosphoenolpyruvate [cytosol] + Trehalose [extracellular space] <-> Pyruvate [cytosol] + alpha,alpha'-Trehalose 6-phosphate [cytosol]. trehalose transport via PEP:Pyr PTS (EC 2.7.1.69), encoded by USA300HOU_0474 and USA300HOU_1026.
- Phosphoenolpyruvate [cytosol] + Sucrose [extracellular space] <-> Pyruvate [cytosol] + Sucrose 6-phosphate [cytosol]. sucrose transport via PEP:Pyr PTS, encoded by USA300HOU_2362 and USA300HOU_1026.
- Phosphoenolpyruvate [cytosol] + Arbutin [extracellular space] <-> Pyruvate [cytosol] + Arbutin 6-phosphate [cytosol]. arbutin transport via PEP Pyr PTS, encoded by USA300HOU_1026.
- H+ [cytosol] + hydroquinone O-beta-D-glucopyranoside [cytosol] + Protein N(pi)-phospho-L-histidine <-> Arbutin 6-phosphate [cytosol] + a [protein]-L-histidine. Protein-Npai-phosphohistidine sugar Npai-phosphotransferase, encoded by USA300HOU_2303.
- H+ [cytosol] + Protein N(pi)-phospho-L-histidine + Salicin [cytosol] <-> Salicin 6-phosphate [cytosol] + a [protein]-L-histidine. Protein-Npai-phosphohistidine sugar Npai-phosphotransferase, encoded by USA300HOU_1359.
- H+ [cytosol] + Protein N(pi)-phospho-L-histidine + Trehalose [cytosol] <-> alpha,alpha'-Trehalose 6-phosphate [cytosol] + a [protein]-L-histidine. rxn11965, encoded by USA300HOU_1359.
- Phosphoenolpyruvate [cytosol] + D-Glucosamine [extracellular space] <-> Pyruvate [cytosol] + D-Glucosamine 6-phosphate [cytosol]. D-glucosamine transport via PEP:Pyr PTS, encoded by USA300HOU_1026.
- Phosphoenolpyruvate [cytosol] + Lactose [extracellular space] <-> Pyruvate [cytosol] + Lactose-6-phosphate [cytosol]. Lactose transport via PEP:Pyr PTS, encoded by USA300HOU_2184 or USA300HOU_2183.
- H+ [extracellular space] + Riboflavin [extracellular space] <-> H+ [cytosol] + Riboflavin [cytosol]. riboflavin transport in via proton symport, encoded by USA300HOU_1423.
- H2O [cytosol] + ATP [cytosol] + Ala-Leu [extracellular space] -> H+ [cytosol] + Phosphate [cytosol] + ADP [cytosol] + Ala-Leu [cytosol]. Dipeptide transport via ABC system ala-leu, encoded by USA300HOU_2458.
- H2O [cytosol] + ATP [cytosol] + Mn2+ [extracellular space] -> H+ [cytosol] + Phosphate [cytosol] + ADP [cytosol] + Mn2+ [cytosol]. manganese transport via ABC system (EC 3.6.3.35), encoded by USA300HOU_0651 and USA300HOU_0652 and USA300HOU_0653.
- arsenate [cytosol] -> arsenate [extracellular space]. Arsenate transporter, encoded by USA300HOU_1763.
- H+ [extracellular space] + Mn2+ [extracellular space] -> H+ [cytosol] + Mn2+ [cytosol]. manganese transport in via proton symport, encoded by SA451516_1107.
- H2O [cytosol] + ATP [cytosol] + ala-L-asp-L [extracellular space] -> H+ [cytosol] + Phosphate [cytosol] + ADP [cytosol] + ala-L-asp-L [cytosol]. Dipeptide transport via ABC system ala-asp, encoded by USA300HOU_2458.
- H+ [extracellular space] + L-Lactate [extracellular space] <-> H+ [cytosol] + L-Lactate [cytosol]. L-lactate reversible transport via proton symport, encoded by USA300HOU_0121 or SA451516_2458.
- H2O [cytosol] + ATP [cytosol] + Phosphate [extracellular space] -> H+ [cytosol] + 2 Phosphate [cytosol] + ADP [cytosol]. phosphate transport via ABC system (EC 3.6.3.27), encoded by USA300HOU_1324 and USA300HOU_1322 and USA300HOU_1321 and USA300HOU_1320.
- H2O [cytosol] + ATP [cytosol] + Maltose [extracellular space] -> H+ [cytosol] + Phosphate [cytosol] + ADP [cytosol] + Maltose [cytosol]. maltose transport via ABC system (EC 3.6.3.19), encoded by (USA300HOU_0221 and USA300HOU_0223 and USA300HOU_0222) or USA300HOU_0220.
- H2O [cytosol] + ATP [cytosol] + Fe2+ [extracellular space] -> H+ [cytosol] + Phosphate [cytosol] + ADP [cytosol] + Fe2+ [cytosol]. iron (II) transport via ABC system, encoded by USA300HOU_2544 or USA300HOU_2577.
- L-Proline [extracellular space] <-> L-Proline [cytosol]. EX pro L e, encoded by USA300HOU_0567.
- H2O [cytosol] + ATP [cytosol] + L-Methionine Sulfoxide [extracellular space] -> H+ [cytosol] + Phosphate [cytosol] + ADP [cytosol] + L-Methionine Sulfoxide [cytosol]. L-methionine S-oxide transport via ABC system (periplasm), encoded by (USA300HOU_0849 or USA300HOU_0464) and (USA300HOU_0848 or SA451516_498).
- H+ [extracellular space] + Nitrate [extracellular space] <-> H+ [cytosol] + Nitrate [cytosol]. nitrate transport out via proton antiport, encoded by USA300HOU_2369.
- H2O [cytosol] + ATP [cytosol] + ala-L-Thr-L [extracellular space] -> H+ [cytosol] + Phosphate [cytosol] + ADP [cytosol] + ala-L-Thr-L [cytosol]. Dipeptide transport via ABC system ala-thr, encoded by USA300HOU_2458.
- H2O [cytosol] + ATP [cytosol] + Biotin [extracellular space] -> H+ [cytosol] + Phosphate [cytosol] + ADP [cytosol] + Biotin [cytosol]. Biotin ABC transporter, encoded by USA300HOU_2264.
- H+ [extracellular space] + D-Gluconate [extracellular space] <-> H+ [cytosol] + D-Gluconate [cytosol]. D-gluconate transport via proton symport, reversible, encoded by USA300HOU_2492.
- H+ [extracellular space] + Cu2+ [cytosol] <-> H+ [cytosol] + Cu2+ [extracellular space]. copper transport out via proton antiport, no gene assigned.
- H2O [cytosol] + ATP [cytosol] + ala-L-glu-L [extracellular space] -> H+ [cytosol] + Phosphate [cytosol] + ADP [cytosol] + ala-L-glu-L [cytosol]. Dipeptide transport via ABC system ala-glu, encoded by USA300HOU_2458.
- H2O [cytosol] + ATP [cytosol] + L-alanylglycine [extracellular space] -> H+ [cytosol] + Phosphate [cytosol] + ADP [cytosol] + L-alanylglycine [cytosol]. Dipeptide transport via ABC system ala-gly, encoded by USA300HOU_2458.
- H2O [cytosol] + ATP [cytosol] + Gly-Gln [extracellular space] -> H+ [cytosol] + Phosphate [cytosol] + ADP [cytosol] + Gly-Gln [cytosol]. Dipeptide transport via ABC system gly-gln, encoded by USA300HOU_2458.
- H2O [cytosol] + ATP [cytosol] + Ferrichrome [extracellular space] -> H+ [cytosol] + Phosphate [cytosol] + ADP [cytosol] + Ferrichrome [cytosol]. Ferrichrome ABC transport, encoded by (USA300HOU_2169 or USA300HOU_0985) or (USA300HOU_2167 and USA300HOU_2168) or ((USA300HOU_0760 or USA300HOU_0759) and USA300HOU_0761 and USA300HOU_0762).
- H+ [extracellular space] + L-Serine [extracellular space] <-> H+ [cytosol] + L-Serine [cytosol]. L-serine reversible transport via proton symport, encoded by USA300HOU_1683 or SA451516_2533.
- H2O [cytosol] + ATP [cytosol] + Protoheme [extracellular space] -> H+ [cytosol] + Phosphate [cytosol] + ADP [cytosol] + Protoheme [cytosol]. Heme transport via ABC system (EC 3.6.3.41), encoded by (USA300HOU_2169 or USA300HOU_0985) and USA300HOU_2167 and USA300HOU_2168.
- H2O [cytosol] + ATP [cytosol] + L-Methionine [extracellular space] -> H+ [cytosol] + Phosphate [cytosol] + ADP [cytosol] + L-Methionine [cytosol]. L-methionine transport via ABC system, encoded by (USA300HOU_0849 or USA300HOU_0464) and (USA300HOU_0848 or SA451516_498).
- H2O [cytosol] + ATP [cytosol] + Zinc [extracellular space] -> H+ [cytosol] + Phosphate [cytosol] + ADP [cytosol] + Zinc [cytosol]. zinc transport via ABC system (EC 3.6.3.5), encoded by USA300HOU_1558 and USA300HOU_1557.
- H2O [cytosol] + ATP [cytosol] + Molybdate [extracellular space] -> H+ [cytosol] + Phosphate [cytosol] + ADP [cytosol] + Molybdate [cytosol]. molybdate transport via ABC system (EC 3.6.3.29), no gene assigned.
- H+ [extracellular space] + D-Serine [extracellular space] <-> H+ [cytosol] + D-Serine [cytosol]. D-serine transport via proton symport, encoded by USA300HOU_1683 or SA451516_2533.
- H2O [cytosol] + ATP [cytosol] + D-Methionine [extracellular space] -> H+ [cytosol] + Phosphate [cytosol] + ADP [cytosol] + D-Methionine [cytosol]. D-methionine transport via ABC system, encoded by (USA300HOU_0849 or USA300HOU_0464) and (USA300HOU_0848 or SA451516_498).
- H+ [extracellular space] + L-Isoleucine [extracellular space] <-> H+ [cytosol] + L-Isoleucine [cytosol]. L-isoleucine reversible transport via proton symport, encoded by USA300HOU_0325 or USA300HOU_1342 or USA300HOU_0199.
- H2O [cytosol] + ATP [cytosol] + L-methionine-R-sulfoxide [extracellular space] -> H+ [cytosol] + Phosphate [cytosol] + ADP [cytosol] + L-methionine-R-sulfoxide [cytosol]. L-methionine R-oxide transport via ABC system (periplasm), encoded by (USA300HOU_0849 or USA300HOU_0464) and (USA300HOU_0848 or SA451516_498).
- H2O [cytosol] + ATP [cytosol] + Spermidine [extracellular space] -> H+ [cytosol] + Phosphate [cytosol] + ADP [cytosol] + Spermidine [cytosol]. spermidine transport via ABC system (EC 3.6.3.31), encoded by USA300HOU_1042 and USA300HOU_1043 and SA451516_1102 and SA451516_1103.
- H2O [cytosol] + ATP [cytosol] + met-L-ala-L [extracellular space] -> H+ [cytosol] + Phosphate [cytosol] + ADP [cytosol] + met-L-ala-L [cytosol]. Dipeptide transport via ABC system met-ala, encoded by USA300HOU_2458.
- H2O [cytosol] + ATP [cytosol] + 2-beta-D-Glucosyl-sn-glycerol [extracellular space] -> H+ [cytosol] + Phosphate [cytosol] + ADP [cytosol] + 2-beta-D-Glucosyl-sn-glycerol [cytosol]. 2-beta-D-Glucosyl-sn-glycerol ABC transport, no gene assigned.
- H2O [cytosol] + ATP [cytosol] + gly-glu-L [extracellular space] -> H+ [cytosol] + Phosphate [cytosol] + ADP [cytosol] + gly-glu-L [cytosol]. Dipeptide transport via ABC system gly-glu, encoded by USA300HOU_2458.
- H2O [cytosol] + ATP [cytosol] + Thiamin [extracellular space] -> H+ [cytosol] + Phosphate [cytosol] + ADP [cytosol] + Thiamin [cytosol]. thiamine transport via ABC system, encoded by USA300HOU_1020 and USA300HOU_1019.
- H2O [cytosol] + ATP [cytosol] + gly-asp-L [extracellular space] -> H+ [cytosol] + Phosphate [cytosol] + ADP [cytosol] + gly-asp-L [cytosol]. Dipeptide transport via ABC system gly-asp, encoded by USA300HOU_2458.
- H+ [extracellular space] + L-Leucine [extracellular space] <-> H+ [cytosol] + L-Leucine [cytosol]. L-leucine reversible transport via proton symport, encoded by USA300HOU_0325 or USA300HOU_1342 or USA300HOU_0199.
- H+ [cytosol] + Phosphate [cytosol] -> H+ [extracellular space] + Phosphate [extracellular space]. phosphate transport in via proton symport, encoded by USA300HOU_0685.
- H+ [extracellular space] + Uracil [extracellular space] <-> H+ [cytosol] + Uracil [cytosol]. uracil transport in via proton symport, encoded by USA300HOU_1137.
- H2O [cytosol] + ATP [cytosol] + Ala-His [extracellular space] -> H+ [cytosol] + Phosphate [cytosol] + ADP [cytosol] + Ala-His [cytosol]. Dipeptide transport via ABC system ala-his, encoded by USA300HOU_2458.
- Sodium [extracellular space] + L-Glutamate [extracellular space] <-> L-Glutamate [cytosol] + Sodium [cytosol]. Na+/glutamate symport, encoded by USA300HOU_2366 or USA300HOU_2326.
- H2O [cytosol] + ATP [cytosol] + Deoxyribose [extracellular space] -> H+ [cytosol] + Phosphate [cytosol] + ADP [cytosol] + Deoxyribose [cytosol]. Deoxyribose transport via ABC system, encoded by USA300HOU_0281.
- Phosphoenolpyruvate [cytosol] + D-Glucose [extracellular space] -> D-Glucose 6-phosphate [cytosol] + Pyruvate [cytosol]. D-glucose transport via PEP:Pyr PTS, encoded by USA300HOU_0252 or USA300HOU_1026.
- H2O [cytosol] + ATP [cytosol] + Gly-Met [extracellular space] -> H+ [cytosol] + Phosphate [cytosol] + ADP [cytosol] + Gly-Met [cytosol]. Dipeptide transport via ABC system gly-met, encoded by USA300HOU_2458.
- H2O [cytosol] + Ala-Gln [extracellular space] + ATP [cytosol] -> H+ [cytosol] + Phosphate [cytosol] + ADP [cytosol] + Ala-Gln [cytosol]. Dipeptide transport via ABC system ala-gln, encoded by USA300HOU_2458.
- H2O [cytosol] + ATP [cytosol] + ARSENOBETAINE [extracellular space] -> H+ [cytosol] + Phosphate [cytosol] + ADP [cytosol] + ARSENOBETAINE [cytosol]. arsenobetaine transport in via ABC system, encoded by USA300HOU_0745.
- H+ [extracellular space] + ARSENOBETAINE [extracellular space] <-> H+ [cytosol] + ARSENOBETAINE [cytosol]. arsenobetaine transport in via proton symport, encoded by USA300HOU_2178 or SA451516_1365.
- H+ [extracellular space] + Adenosine [extracellular space] <-> H+ [cytosol] + Adenosine [cytosol]. adenosine transport in via proton symport, reversible, encoded by USA300HOU_0514.
- H+ [extracellular space] + Inosine [extracellular space] <-> H+ [cytosol] + Inosine [cytosol]. inosine transport in via proton symport, reversible, encoded by USA300HOU_0514.
- H2O [cytosol] + ATP [cytosol] + Maltohexaose [extracellular space] -> H+ [cytosol] + Phosphate [cytosol] + ADP [cytosol] + Maltohexaose [cytosol]. maltohexaose transport via ABC system, encoded by USA300HOU_0221 or USA300HOU_0220 or USA300HOU_0223 or USA300HOU_0222.
- Phosphoenolpyruvate [cytosol] + Salicin [extracellular space] -> Pyruvate [cytosol] + Salicin 6-phosphate [cytosol]. salicin transport via PEP:Pyr PTS, encoded by USA300HOU_1026.
- H+ [extracellular space] + L-Malate [extracellular space] <-> H+ [cytosol] + L-Malate [cytosol]. L-malate reversible transport via proton symport, encoded by USA300HOU_2696.
- Sodium [extracellular space] + L-Malate [extracellular space] <-> Sodium [cytosol] + L-Malate [cytosol]. Na/malate symporter, encoded by USA300HOU_2696.
- 2-Oxoglutarate [cytosol] + L-Malate [extracellular space] <-> 2-Oxoglutarate [extracellular space] + L-Malate [cytosol]. alpha-ketoglutarate/malate transporter, encoded by USA300HOU_2696.
- H2O [cytosol] + ATP [cytosol] + Choline [extracellular space] -> H+ [cytosol] + Phosphate [cytosol] + ADP [cytosol] + Choline [cytosol]. choline transport via ABC system, encoded by USA300HOU_2436 and USA300HOU_2437 and USA300HOU_2434 and USA300HOU_2435.
- H+ [extracellular space] + Choline [extracellular space] <-> H+ [cytosol] + Choline [cytosol]. choline transport via proton symport, reversible, encoded by USA300HOU_2610.
- H2O [cytosol] + ATP [cytosol] + Gly-Leu [extracellular space] -> Phosphate [cytosol] + ADP [cytosol] + Gly-Leu [cytosol]. Gly-Leu ABC transporters, encoded by USA300HOU_2458.
- H2O [cytosol] + ATP [cytosol] + Gly-Cys [extracellular space] -> Phosphate [cytosol] + ADP [cytosol] + Gly-Cys [cytosol]. Gly-Cys ABC transporters, encoded by USA300HOU_2458.
- H2O [cytosol] + ATP [cytosol] + L-Carnitine [extracellular space] -> H+ [cytosol] + Phosphate [cytosol] + ADP [cytosol] + L-Carnitine [cytosol]. L-carnitine transport via ABC system, encoded by USA300HOU_2436 and USA300HOU_2437 and USA300HOU_2434 and USA300HOU_2435.
- H2O [cytosol] + ATP [cytosol] + Putrescine [extracellular space] -> H+ [cytosol] + Phosphate [cytosol] + ADP [cytosol] + Putrescine [cytosol]. putrescine transport via ABC system (EC 3.6.3.31), encoded by USA300HOU_1042 and USA300HOU_1043 and SA451516_1102 and SA451516_1103.
- H2O [cytosol] + ATP [cytosol] + crotono-betaine [extracellular space] -> H+ [cytosol] + Phosphate [cytosol] + ADP [cytosol] + crotonobetaine [cytosol]. Crotono-betaine ABC transport, encoded by USA300HOU_0745.
- H+ [extracellular space] + L-Valine [extracellular space] <-> H+ [cytosol] + L-Valine [cytosol]. L-valine reversible transport via proton symport, encoded by USA300HOU_0325 or USA300HOU_1342 or USA300HOU_0199.
- H+ [extracellular space] + Deoxyuridine [extracellular space] <-> H+ [cytosol] + Deoxyuridine [cytosol]. deoxyuridine transport in via proton symport, encoded by USA300HOU_0514.
- H+ [extracellular space] + Deoxyinosine [extracellular space] <-> H+ [cytosol] + Deoxyinosine [cytosol]. deoxyinosine transport in via proton symport, encoded by USA300HOU_0514.
- H2O [cytosol] + ATP [cytosol] + L-Cysteine [extracellular space] -> H+ [cytosol] + Phosphate [cytosol] + ADP [cytosol] + L-Cysteine [cytosol]. L-cysteine transport via ABC system (EC 3.6.3.21), encoded by USA300HOU_2395.
- H2O [cytosol] + ATP [cytosol] + Butyro-betaine [extracellular space] -> H+ [cytosol] + Phosphate [cytosol] + ADP [cytosol] + Butyro-betaine [cytosol]. Butyro-betaine ABC transport, encoded by USA300HOU_0745.
- H+ [cytosol] + Diphosphate [cytosol] -> H+ [extracellular space] + Diphosphate [extracellular space]. Diphosphate transporter, periplasm, encoded by USA300HOU_0685.
- H2O [cytosol] + ATP [cytosol] + Glycine betaine [extracellular space] -> H+ [cytosol] + Phosphate [cytosol] + ADP [cytosol] + Glycine betaine [cytosol]. Glycine betaine transport via ABC system, encoded by USA300HOU_0745.
- H+ [extracellular space] + Glycine betaine [extracellular space] <-> H+ [cytosol] + Glycine betaine [cytosol]. Glycine betaine transport via proton symport, reversible, encoded by USA300HOU_2178 or SA451516_1365.
- H2O [cytosol] + ATP [cytosol] + Gly-Tyr [extracellular space] -> Phosphate [cytosol] + ADP [cytosol] + Gly-Tyr [cytosol]. Gly-Try ABC transporters, encoded by USA300HOU_2458.
- H2O [cytosol] + ATP [cytosol] + Gly-Phe [extracellular space] -> Phosphate [cytosol] + ADP [cytosol] + Gly-Phe [cytosol]. Gly-Phe ABC transporters, encoded by USA300HOU_2458.
- H+ [extracellular space] + L-Asparagine [extracellular space] -> H+ [cytosol] + L-Asparagine [cytosol]. L-asparagine reversible transport via proton symport, no gene assigned.
- H+ [extracellular space] + N-Acetylneuraminate [extracellular space] -> H+ [cytosol] + N-Acetylneuraminate [cytosol]. N-acetylneuraminate proton symport, encoded by USA300HOU_0567.
- H+ [extracellular space] + Adenosine [extracellular space] -> H+ [cytosol] + Adenosine [cytosol]. adenosine transport in via proton symport, no gene assigned.
- H2O [cytosol] + ATP [cytosol] + L-Aspartate [extracellular space] -> H+ [cytosol] + Phosphate [cytosol] + ADP [cytosol] + L-Aspartate [cytosol]. L-aspartate transport via ABC system (EC 3.6.3.21), no gene assigned.
- H+ [extracellular space] + Citrate-Mg [extracellular space] -> H+ [cytosol] + Citrate-Mg [cytosol]. citrate-Mg transport in via proton symport, encoded by USA300HOU_2615.
- H2O [cytosol] + ATP [cytosol] + Cu2+ [cytosol] -> H+ [cytosol] + Phosphate [cytosol] + ADP [cytosol] + Cu2+ [extracellular space]. Copper export via ATPase (EC 3.6.3, 3.6.3.4), encoded by USA300HOU_2552.
- H+ [extracellular space] + D-Alanine [extracellular space] <-> H+ [cytosol] + D-Alanine [cytosol]. D-alanine transport via proton symport, encoded by alsT or USA300HOU_0971.
- Ethanol [extracellular space] <-> Ethanol [cytosol]. ethanol reversible transport, no gene assigned.
- H2O [cytosol] + ATP [cytosol] + L-Glutamate [extracellular space] -> H+ [cytosol] + L-Glutamate [cytosol] + Phosphate [cytosol] + ADP [cytosol]. L-glutamate transport via ABC system (EC 3.6.3.21), encoded by USA300HOU_1852 and USA300HOU_1853.
- H+ [extracellular space] + L-Glutamate [extracellular space] -> H+ [cytosol] + L-Glutamate [cytosol]. L-glutamate transport in via proton symport, encoded by USA300HOU_2366.
- H2O [cytosol] + ATP [cytosol] + Glycerol 3-phosphate [extracellular space] -> H+ [cytosol] + Phosphate [cytosol] + ADP [cytosol] + Glycerol 3-phosphate [cytosol]. sn-Glycerol 3-phosphate transport via ABC system (EC 3.6.3.20), encoded by USA300HOU_0223 and USA300HOU_0222 and USA300HOU_0220 and USA300HOU_0221.
- Phosphate [cytosol] + Glycerol 3-phosphate [extracellular space] -> Glycerol 3-phosphate [cytosol] + Phosphate [extracellular space]. Glycerol-3-phosphate : phosphate antiporter, encoded by USA300HOU_0357.
- H+ [extracellular space] + Guanine [extracellular space] -> H+ [cytosol] + Guanine [cytosol]. guanine transport in via proton symport, no gene assigned.
- H2O [cytosol] + ATP [cytosol] + magnesium [extracellular space] -> H+ [cytosol] + Phosphate [cytosol] + ADP [cytosol] + magnesium [cytosol]. magnesium transport via ABC system (EC 3.6.3.2), encoded by USA300HOU_2361.
- Nicotinate [extracellular space] -> Nicotinate [cytosol]. Nicotinic acid uptake, no gene assigned.
- H+ [extracellular space] + Sodium [cytosol] <-> H+ [cytosol] + Sodium [extracellular space]. sodium proton antiporter (H:NA is 1:1), encoded by USA300HOU_2306 or USA300HOU_2282.
- 3 H+ [extracellular space] + 2 Sodium [cytosol] -> 3 H+ [cytosol] + 2 Sodium [extracellular space]. sodium proton antiporter (H:NA is 1.5), encoded by USA300HOU_2425 or USA300HOU_0650 or USA300HOU_0903.
- 2 H+ [extracellular space] + Sodium [cytosol] -> 2 H+ [cytosol] + Sodium [extracellular space]. sodium proton antiporter (H:NA is 2), encoded by USA300HOU_2425 or USA300HOU_0650 or USA300HOU_0903.
- H2O [cytosol] + ATP [cytosol] + nickel [extracellular space] -> H+ [cytosol] + Phosphate [cytosol] + ADP [cytosol] + nickel [cytosol]. nickel transport via ABC system (EC 3.6.3.24), encoded by (USA300HOU_0246 and USA300HOU_0247 and USA300HOU_0245) or USA300HOU_2699.
- 3 Sodium [extracellular space] + Phosphate [extracellular space] <-> Phosphate [cytosol] + 3 Sodium [cytosol]. phosphate transport in/out via three Na+ symporter, encoded by USA300HOU_0116.
- H2O [cytosol] + ATP [cytosol] + L-Proline [extracellular space] -> H+ [cytosol] + Phosphate [cytosol] + ADP [cytosol] + L-Proline [cytosol]. L-proline transport via ABC system, encoded by USA300HOU_0746 and USA300HOU_0745.
- Sodium [extracellular space] + L-Proline [extracellular space] -> L-Proline [cytosol] + Sodium [cytosol]. Na+/Proline-L symporter, encoded by USA300HOU_1903.
- H+ [extracellular space] + L-Threonine [extracellular space] -> H+ [cytosol] + L-Threonine [cytosol]. L-threonine transport in via proton symport, no gene assigned.
- H+ [extracellular space] + L-Tyrosine [extracellular space] <-> H+ [cytosol] + L-Tyrosine [cytosol]. L-tyrosine reversible transport via proton symport, no gene assigned.
- 2.4 H+ [extracellular space] + Phosphate [cytosol] + ADP [cytosol] -> 2.4 H+ [cytosol] + H2O [cytosol] + ATP [cytosol]. ATPS24, encoded by USA300HOU_2092 and USA300HOU_2093 and USA300HOU_2094 and USA300HOU_2095 and USA300HOU_2096 and USA300HOU_2097 and USA300HOU_2098 and USA300HOU_2099 and USA300HOU_2100.
- H+ [extracellular space] + Nitrite [extracellular space] <-> H+ [cytosol] + Nitrite [cytosol]. nitrite transport in via proton symport, encoded by (USA300HOU_2385 or USA300HOU_0324) or USA300HOU_2369.
- Nitrite [cytosol] + Nitrate [extracellular space] -> Nitrate [cytosol] + Nitrite [extracellular space]. nitrate transport in via nitrite antiport, encoded by USA300HOU_2369.
- H2O [cytosol] + ATP [cytosol] + D-Ribose [extracellular space] -> H+ [cytosol] + Phosphate [cytosol] + ADP [cytosol] + D-Ribose [cytosol]. D-ribose transport via ABC system (EC 3.6.3.17), encoded by USA300HOU_0282 or USA300HOU_0281.
- H2O [cytosol] + ATP [cytosol] + D-Ribose [cytosol] -> H+ [cytosol] + Phosphate [cytosol] + ADP [cytosol] + D-Ribose [extracellular space]. D-ribose transport out via ABC system, encoded by USA300HOU_0281.
- H+ [extracellular space] + Formate [extracellular space] <-> H+ [cytosol] + Formate [cytosol]. formate transport in via proton symport, encoded by USA300HOU_2385 or USA300HOU_0324.
- H+ [extracellular space] + Formate [cytosol] -> H+ [cytosol] + Formate [extracellular space]. formate transport out via proton antiport, encoded by USA300HOU_0324.
- H+ [extracellular space] + L-Lysine [cytosol] <-> H+ [cytosol] + L-Lysine [extracellular space]. L-lysine transport out via proton antiport reversible, encoded by USA300HOU_0832.
- H2O [cytosol] + ATP [cytosol] + L-Lysine [extracellular space] -> H+ [cytosol] + Phosphate [cytosol] + ADP [cytosol] + L-Lysine [cytosol]. L-lysine transport via ABC system (EC 3.6.3.21), encoded by USA300HOU_1668.
- H2O [cytosol] + ATP [cytosol] + potassium [extracellular space] -> H+ [cytosol] + Phosphate [cytosol] + ADP [cytosol] + potassium [cytosol]. Potassium ABC transporter (EC 3.6.3.10, 3.6.3.12), encoded by USA300HOU_2072 or USA300HOU_2070 or USA300HOU_2071.
- H+ [extracellular space] + potassium [extracellular space] <-> H+ [cytosol] + potassium [cytosol]. potassium reversible transport  via proton symport, encoded by USA300HOU_1030.
- potassium [cytosol] + Ammonium [extracellular space] -> Ammonium [cytosol] + potassium [extracellular space]. ammonium transport out via K+ antiport, encoded by USA300HOU_2040.

Genes: USA300HOU_0412, USA300HOU_2458, USA300HOU_0221, USA300HOU_0220, USA300HOU_0223, USA300HOU_0222, USA300HOU_0256, USA300HOU_0257, USA300HOU_0258, USA300HOU_1026, USA300HOU_1423, USA300HOU_0651, USA300HOU_0652, USA300HOU_0653, USA300HOU_1763, SA451516_1107, USA300HOU_2385, USA300HOU_0324, USA300HOU_2369, USA300HOU_2148, USA300HOU_2146, USA300HOU_0121, SA451516_2458, USA300HOU_1324, USA300HOU_1322, USA300HOU_1321, USA300HOU_1320, USA300HOU_2544, USA300HOU_2577, USA300HOU_0567, USA300HOU_0849, USA300HOU_0464, USA300HOU_0848, SA451516_498, USA300HOU_2264, USA300HOU_2492, USA300HOU_1715, USA300HOU_0276, USA300HOU_2169, USA300HOU_0985, USA300HOU_2167, USA300HOU_2168, USA300HOU_0760, USA300HOU_0759, USA300HOU_0761, USA300HOU_0762, USA300HOU_1683, SA451516_2533, USA300HOU_2641, USA300HOU_1558, USA300HOU_1557, USA300HOU_0282, USA300HOU_0281, USA300HOU_0325, USA300HOU_1342, USA300HOU_0199, USA300HOU_0723, USA300HOU_1042, USA300HOU_1043, SA451516_1102, SA451516_1103, USA300HOU_1020, USA300HOU_1019, USA300HOU_0685, USA300HOU_1137, USA300HOU_0252, USA300HOU_2366, USA300HOU_2326, USA300HOU_0474, USA300HOU_2362, USA300HOU_0745, USA300HOU_2178, SA451516_1365, USA300HOU_0514, USA300HOU_2696, USA300HOU_2436, USA300HOU_2437, USA300HOU_2434, USA300HOU_2435, USA300HOU_2395, USA300HOU_0832, USA300HOU_2184, USA300HOU_2183, USA300HOU_2072, USA300HOU_2070, USA300HOU_2071, USA300HOU_2303, USA300HOU_1359, USA300HOU_2610, USA300HOU_2615, USA300HOU_2552, alsT, USA300HOU_0971, USA300HOU_1852, USA300HOU_1853, USA300HOU_0357, USA300HOU_1030, USA300HOU_1668, USA300HOU_2361, USA300HOU_2306, USA300HOU_2282, USA300HOU_2425, USA300HOU_0650, USA300HOU_0903, USA300HOU_2040, USA300HOU_0246, USA300HOU_0247, USA300HOU_0245, USA300HOU_2699, USA300HOU_0116, USA300HOU_0746, USA300HOU_1903, USA300HOU_2092, USA300HOU_2093, USA300HOU_2094, USA300HOU_2095, USA300HOU_2096, USA300HOU_2097, USA300HOU_2098, USA300HOU_2099, USA300HOU_2100